867_or_mb1_mdr_rdr_dp_mb2_lib_bz_fix (JorgeAEP/JorgeEspejel_MasterThesis): genome-scale metabolic model of an organism or community that the file does not name
File 867_or_mb1_mdr_rdr_dp_mb2_lib_bz_fix.xml in the GitHub repository JorgeAEP/JorgeEspejel_MasterThesis.

The model has 2173 reactions, 1456 metabolites and 852 genes. Metabolites by compartment: cytosol 958, extracellular space 254, periplasm 244.
The model file names no subsystems; reactions are grouped by the subsystem or pathway that their identifiers have in BiGG, VMH, KEGG or MetaCyc, so a group may be only a fragment of its pathway.

Subsystems (reactions, genes):
- Exchange and demand reactions: 260, 0
- Transport, Inner Membrane: 189, 57
- Transport: 134, 61
- Cofactor and Prosthetic Group Biosynthesis: 109, 103
- Transport, Outer Membrane Porin: 108, 4
- Alternate Carbon Metabolism: 106, 89
- Nucleotide Salvage Pathway: 102, 65
- Glycerophospholipid metabolism: 95, 12
- Transport, Outer Membrane: 44, 18
- Membrane Lipid Metabolism: 39, 12
- Transport, extracellular: 38, 22
- Murein Recycling: 38, 24
- Cell Envelope Biosynthesis: 37, 30
- Inorganic Ion Transport and Metabolism: 37, 22
- Arginine and proline metabolism: 33, 29
- Glycolysis / Gluconeogenesis: 28, 30
- Amino Acid Metabolism: 27, 4
- Oxidative Phosphorylation: 27, 38
- Purine and Pyrimidine Biosynthesis: 26, 28
- Nucleotide Metabolism: 25, 11
- Methionine Metabolism: 24, 21
- Valine, leucine, and isoleucine metabolism: 21, 19
- Reactions with no subsystem: 21, 13
- Tyrosine, Tryptophan, and Phenylalanine Metabolism: 20, 20
- Transport, solvent extrusion: 18, 9
- Citric Acid Cycle: 17, 15
- Cysteine Metabolism: 16, 23
- Threonine and Lysine Metabolism: 16, 21
- Histidine metabolism: 15, 15
- PHAs Metabolism: 14, 1
- Butanoate metabolism: 14, 12
- Folate Metabolism: 14, 14
- Murein Biosynthesis: 13, 8
- Glycine and Serine Metabolism: 12, 15
- Cofactor and Prosthetic Group Metabolism: 12, 17
- ATP-driven transport: 11, 5
- Iron uptake and metabolism: 11, 6
- Xenobiotic tolerance: 11, 5
- Pentose phosphate pathway: 11, 14
- Lipopolysaccharide Biosynthesis / Recycling: 11, 12
- Pyruvate metabolism: 10, 7
- Purine metabolism: 10, 8
- Valine, leucine and isoleucine degradation: 10, 10
- Lysine metabolism: 9, 7
- Lipids: 9, 10
- Alternate Carbon and Nitrogen source, Amines and Polyamines Metabolism: 9, 3
- Amino acids and related molecules: 9, 5
- Nitrogen metabolism: 8, 7
- Glutamate metabolism: 8, 12
- Metabolite Repair: 8, 2
- Lipid Metabolism: 7, 2
- Alternate Carbon, Levulinate Metabolism: 7, 1
- Fructose and mannose metabolism: 7, 3
- Alanine and Aspartate Metabolism: 7, 10
- Starch and sucrose metabolism: 7, 8
- Tyrosine metabolism: 6, 3
- Aromatic Compounds Degradation, Nicotinic acid pathway: 6, 4
- Fatty Acid Degradation: 6, 5
- Selenoamino acid metabolism: 6, 5
- Carbohydrates and related molecules: 6, 5
- Aromatic Compound degradation: 6, 1
- Central Metabolism: 6, 8
- 4 hydroxyphenylacetate catabolism: 5, 1
- Methylglyoxal Metabolism: 5, 9
- Phenylalanine, tyrosine and tryptophan biosynthesis: 5, 4
- Pyrimidine metabolism: 5, 4
- Galactose metabolism: 5, 5
- Secondary transporters: 5, 4
- Xylan Metabolism: 5, 5
- Anaplerotic Reactions: 5, 6
- NAD Metabolism: 5, 6
- Nucleotides and nucleic acids: 4, 4
- D-Arginine and D-ornithine metabolism: 4, 1
- Other Amino Acid Metabolism: 4, 3
- Sulfur metabolism: 4, 4
- Heavy Metal Tolerance: 4, 3
- Energy Metabolism: 4, 7
- Sterol Biosynthesis: 4, 3
- Phosphonate and phosphate metabolism: 4, 2
- Riboflavin metabolism: 3, 4
- Vitamins and Cofactor Biosynthesis: 3, 2
- Propanoate metabolism: 3, 1
- Lysine biosynthesis: 3, 3
- Nucleotides: 3, 3
- Transport of unknown mechanism: 3, 0
- TCA cycle: 3, 3
- Redox Metabolism: 3, 2
- Glycine, serine and threonine metabolism: 3, 3
- Glyoxylate and dicarboxylate metabolism: 3, 3
- Fatty acid activation: 3, 1
- Energy Production and Conversion: 3, 3
- Carbohydrate Metabolism: 3, 3
- Fatty acid synthesis: 3, 4
- Pantothenate and CoA biosynthesis: 2, 2
- Aromatic Acid Breakdown: 2, 2
- Glyoxylate Metabolism: 2, 0
- Glycerolipid metabolism: 2, 3
- Tryptophan metabolism: 2, 3
- Alanine, aspartate and glutamate metabolism: 2, 1
- Nicotinate and nicotinamide metabolism: 2, 1
- ROS Detoxification: 2, 5
- Oxidoreduction of electron transfer metabolites: 2, 1
- Sulfite metabolism: 2, 1
- Folate biosynthesis: 2, 2
- Pyrimidine catabolism: 2, 0
- Glucan Metabolism: 2, 3
- Glutathione metabolism: 2, 3
- Respiratory chain: 2, 3
- Biomass and maintenance functions: 2, 2
- Vitamin B6 metabolism: 2, 1
- Thiamine metabolism: 2, 2
- Aminosugar metabolism: 2, 5
- Alternate Carbon: 1, 1
- Ubiquinone and other terpenoid-quinone biosynthesis: 1, 1
- Aromatic Compounds Degradation, B Ketoadipate pathway: 1, 0
- Benzoate degradation: 1, 0
- Cofactor and Prosthetic Group Biosynthesis, Thiamine Metabolism: 1, 0
- Vitamins & Cofactor Biosynthesis: 1, 1
- Alternate Carbon, Butanediol Metabolism: 1, 1
- Coenzymes and prosthetic groups: 1, 2
- IMP Biosynthesis: 1, 3
- Methionine Salvage: 1, 1
- arsenate detoxification II: 1, 1
- Cell Envelope Biosynthesis, Cellulose Metabolism: 1, 1
- Carbon metabolism: 1, 0
- Membrane bioenergetics: 1, 3
- Fatty acid biosynthesis: 1, 0
- Alternate Carbon and Nitrogen source, D Amino acids Metabolism: 1, 0
- Glycolysis: 1, 1
- One carbon pool by folate: 1, 1
- Vitamin B12 and protoheme metabolism: 1, 1
- Membrane Metabolism: 1, 0
- Putative Transporters: 1, 0
- Amino acid metabolism: Alanine, Aspartate and Glutamate metabolism: 1, 1
- Photorespiration/Glyoxylate Degredation: 1, 1
- Cholesterol metabolism: 1, 1
- Terpenoid backbone biosynthesis: 1, 1
- Fatty acid elongation: 1, 4
- L-alpha-aminoadipic acid (L-AAA) biosynthesis: 1, 0
- Laminarine Metabolism: 1, 2
- Cofactor and Prosthetic Group Biosynthesis, Terpenoid backbone biosynthesis: 1, 0
- Cysteine and methionine metabolism: 1, 1
- Other: 1, 0
- Nitrite metabolism: 1, 1
- Lysine degradation: 1, 2
- Stickland Reaction: 1, 0
- Porphyrin and chlorophyll metabolism: 1, 1
- Pyruvate metabolism/TCA Reactions: 1, 1
- Glyoxylate Biosynthesis: 1, 0
- Aromatic Compounds Degradation, Homogentisate pathway: 1, 1
- CoA Biosynthesis: 1, 1
- Phenylalanine metabolism: 1, 1
- Pyridoxine Metabolism: 1, 1
- Raffinose Metabolism: 1, 1
- Transport, ABC system: 1, 1
- Glycogen and sucrose metabolism: 1, 1
- Channel-type facilitator: 1, 1

Biomass reaction Biomass reaction: 0.000223 10-Formyltetrahydrofolate [cytosol] + 0.513689 L-Alanine [cytosol] + 0.000223 S-Adenosyl-L-methionine [cytosol] + 0.295792 L-Arginine [cytosol] + 0.241055 L-Asparagine [cytosol] + 0.241055 L-Aspartate [cytosol] + 54.1248 ATP [cytosol] + 0.005205 Calcium [cytosol] + 0.005205 Chloride [cytosol] + 0.000576 Coenzyme A [cytosol] + 0.0001 Co2+ [cytosol] + 0.133508 CTP [cytosol] + 0.000709 Copper [cytosol] + 0.09158 L-Cysteine [cytosol] + 0.026166 DATP [cytosol] + 0.027017 DCTP [cytosol] + 0.027017 DGTP [cytosol] + 0.026166 DTTP [cytosol] + 0.000223 Flavin adenine dinucleotide oxidized [cytosol] + 0.006715 Fe2+ [cytosol] + 0.007808 Iron (Fe3+) [cytosol] + 0.26316 L-Glutamine [cytosol] + 0.26316 L-Glutamate [cytosol] + 0.612638 Glycine [cytosol] + 0.215096 GTP [cytosol] + 48.6015 H2O [cytosol] + 0.094738 L-Histidine [cytosol] + 0.290529 L-Isoleucine [cytosol] + 0.195193 Potassium [cytosol] + 0.019456 KDO(2)-lipid IV(A) [periplasm] + 0.450531 L-Leucine [cytosol] + 0.343161 L-Lysine [cytosol] + 0.153686 L-Methionine [cytosol] + 0.008675 Magnesium [cytosol] + 0.000223 5,10-Methylenetetrahydrofolate [cytosol] + 0.000691 Manganese [cytosol] + 0.0001 Menaquinol 8 [cytosol] + 0.013894 Two disacharide linked murein units, pentapeptide crosslinked tetrapeptide (A2pm->D-ala) (middle of chain) [periplasm] + 0.001831 Nicotinamide adenine dinucleotide [cytosol] + 0.000447 Nicotinamide adenine dinucleotide phosphate [cytosol] + 0.017868 Phosphatidylethanolamine (dihexadecanoyl, n-C16:0) [cytosol] + 0.045946 Phosphatidylethanolamine (dihexadecanoyl, n-C16:0) [periplasm] + 0.054154 Phosphatidylethanolamine (dihexadec-9enoyl, n-C16:1) [cytosol] + 0.02106 Phosphatidylethanolamine (dihexadec-9enoyl, n-C16:1) [periplasm] + 0.185265 L-Phenylalanine [cytosol] + 0.000223 Protoheme [cytosol] + 0.221055 L-Proline [cytosol] + 0.000223 Pyridoxal 5'-phosphate [cytosol] + 0.000223 Riboflavin [cytosol] + 0.215792 L-Serine [cytosol] + 0.000223 Siroheme [cytosol] + 0.004338 Sulfate [cytosol] + 0.000223 5,6,7,8-Tetrahydrofolate [cytosol] + 0.000223 Thiamine diphosphate [cytosol] + 0.253687 L-Threonine [cytosol] + 0.056843 L-Tryptophan [cytosol] + 0.137896 L-Tyrosine [cytosol] + 0.144104 UTP [cytosol] + 0.423162 L-Valine [cytosol] + 0.000341 Zinc [cytosol] => 53.95 ADP [cytosol] + 53.95 H+ [cytosol] + 53.9457 Phosphate [cytosol] + 0.773903 Diphosphate [cytosol]